alpha-Linolenic acid metabolism in an organism or community that the file does not name
Subsystem of target_model_Cluster34_linaridin_t1pks (kaist-sbml/gem), a genome-scale metabolic model of an organism or community that the file does not name. It holds 7 reactions and 22 genes.

1. rxn07679 (R07889)
   H2O + trans-2-Enoyl-OPC8-CoA <=> 3-Hydroxy-OPC8-CoA  (cytoplasm)
   Genes: SAP1_RS07250 or SAP1_RS12150 or SAP1_RS37175 or SAP1_RS06730 or SAP1_RS32015 or SAP1_RS04095

2. rxn07678 (R07888)
   FADH2 + trans-2-Enoyl-OPC8-CoA <=> FAD + OPC8-CoA  (cytoplasm)
   Genes: SAP1_RS19200

3. rxn07682 (R07892)
   FADH2 + trans-2-Enoyl-OPC6-CoA <=> FAD + OPC6-CoA  (cytoplasm)
   Genes: SAP1_RS19200

4. rxn07649 (R07859)
   H2O + phosphatidylcholine <=> alpha-linolenate + 1-Acyl-sn-glycero-3-phosphocholine  (cytoplasm)
   Genes: SAP1_RS29895 or SAP1_RS05900 or SAP1_RS17315 or SAP1_RS36460 or SAP1_RS11110 or SAP1_RS35725 or SAP1_RS20135 or SAP1_RS10390 or SAP1_RS37660 or SAP1_RS32870 or SAP1_RS10980 or SAP1_RS08710 or SAP1_RS18205 or SAP1_RS33890 or SAP1_RS26820

5. rxn07683 (R07893)
   H2O + trans-2-Enoyl-OPC6-CoA <=> 3-Hydroxy-OPC6-CoA  (cytoplasm)
   Genes: SAP1_RS07250 or SAP1_RS12150 or SAP1_RS37175 or SAP1_RS06730 or SAP1_RS32015 or SAP1_RS04095

6. rxn07686 (R07896)
   trans-2-Enoyl-OPC4-CoA + FADH2 <=> OPC4-CoA + FAD  (cytoplasm)
   Genes: SAP1_RS19200

7. rxn07687 (R07897)
   trans-2-Enoyl-OPC4-CoA + H2O <=> 3-Hydroxy-OPC4-CoA  (cytoplasm)
   Genes: SAP1_RS07250 or SAP1_RS12150 or SAP1_RS37175 or SAP1_RS06730 or SAP1_RS32015 or SAP1_RS04095

Genes: SAP1_RS07250, SAP1_RS12150, SAP1_RS37175, SAP1_RS06730, SAP1_RS32015, SAP1_RS04095, SAP1_RS19200, SAP1_RS29895, SAP1_RS05900, SAP1_RS17315, SAP1_RS36460, SAP1_RS11110, SAP1_RS35725, SAP1_RS20135, SAP1_RS10390, SAP1_RS37660, SAP1_RS32870, SAP1_RS10980, SAP1_RS08710, SAP1_RS18205, SAP1_RS33890, SAP1_RS26820